Pathway: Valine, leucine and isoleucine degradation - Burkholderia sp. PAMC 26561
KEGG pathway bum00280
Organism: Burkholderia sp. PAMC 26561 (Prokaryotes > Bacteria > Betaproteobacteria > Burkholderia)
Derived from the reference map by orthology, which does not show that the pathway is active here.
Class: Metabolism > Amino acid metabolism

[Leucine degradation, leucine => acetoacetate + acetyl-CoA (module M00036, partly present)]
1) L-Leucine <=> 4-Methyl-2-oxopentanoate. L-Leucine + 2-Oxoglutarate <=> 4-Methyl-2-oxopentanoate + L-Glutamate (R01090, EC 2.6.1.42). Catalysed by branched-chain amino acid aminotransferase: AXG89_08945.
2) 4-Methyl-2-oxopentanoate + Enzyme N6-(lipoyl)lysine => [Dihydrolipoyllysine-residue (2-methylpropanoyl)transferase] S-(3-methylbutanoyl)dihydrolipoyllysine. Reaction R07601 then R07602. No gene is listed for this step.
3) [Dihydrolipoyllysine-residue (2-methylpropanoyl)transferase] S-(3-methylbutanoyl)dihydrolipoyllysine => 3-Methylbutanoyl-CoA + Enzyme N6-(dihydrolipoyl)lysine. Reaction R04097. No gene is listed for this step.
4) Enzyme N6-(dihydrolipoyl)lysine => Enzyme N6-(lipoyl)lysine. Enzyme N6-(dihydrolipoyl)lysine + NAD+ <=> Enzyme N6-(lipoyl)lysine + NADH + H+ (R07618, EC 1.8.1.4). Catalysed by dihydrolipoyl dehydrogenase: AXG89_11310, AXG89_14830, AXG89_17475.
5) From the product of step 3: 3-Methylbutanoyl-CoA => 3-Methylcrotonyl-CoA. 3-Methylbutanoyl-CoA + FAD <=> 3-Methylcrotonyl-CoA + FADH2 (R04095, EC 1.3.8.4, 1.3.8.7). Catalysed by acyl-CoA dehydrogenase: AXG89_00190, AXG89_14560, AXG89_21080, AXG89_38350; isovaleryl-CoA dehydrogenase: AXG89_21665.
6) 3-Methylcrotonyl-CoA => 3-Methylglutaconyl-CoA. ATP + 3-Methylcrotonyl-CoA + HCO3- <=> ADP + Orthophosphate + 3-Methylglutaconyl-CoA (R04138, EC 6.4.1.4). Catalysed by 3-methylcrotonyl-CoA carboxylase alpha subunit: AXG89_21675; 3-methylcrotonyl-CoA carboxylase beta subunit: AXG89_21670.
7) 3-Methylglutaconyl-CoA <=> (S)-3-Hydroxy-3-methylglutaryl-CoA. (S)-3-Hydroxy-3-methylglutaryl-CoA <=> 3-Methylglutaconyl-CoA + H2O (R02085, EC 4.2.1.18). Catalysed by methylglutaconyl-CoA hydratase: AXG89_06595.
8) (S)-3-Hydroxy-3-methylglutaryl-CoA => Acetoacetate. (S)-3-Hydroxy-3-methylglutaryl-CoA <=> Acetyl-CoA + Acetoacetate (R01360, EC 4.1.3.4). Catalysed by hydroxymethylglutaryl-CoA lyase: AXG89_06555, AXG89_16970.

[Further reactions]
  (S)-2-Methylbutanoyl-CoA => 2-Methylbut-2-enoyl-CoA. (S)-2-Methylbutanoyl-CoA + Acceptor <=> 2-Methylbut-2-enoyl-CoA + Reduced acceptor (R03172, EC 1.3.8.7). Catalysed by acyl-CoA dehydrogenase: AXG89_00190, AXG89_14560, AXG89_21080, AXG89_38350.
  2-Methylbut-2-enoyl-CoA => (2S,3S)-3-Hydroxy-2-methylbutanoyl-CoA. (2S,3S)-3-Hydroxy-2-methylbutanoyl-CoA <=> 2-Methylbut-2-enoyl-CoA + H2O (R04204, EC 4.2.1.17). Catalysed by enoyl-CoA hydratase: AXG89_03615.
  2-Methylacetoacetyl-CoA => Propanoyl-CoA + Acetyl-CoA. Propanoyl-CoA + Acetyl-CoA <=> CoA + 2-Methylacetoacetyl-CoA (R00927, EC 2.3.1.16). Catalysed by acetyl-CoA acyltransferase: AXG89_07945, AXG89_13165.
  Acetyl-CoA <=> Acetoacetyl-CoA. 2 Acetyl-CoA <=> CoA + Acetoacetyl-CoA (R00238, EC 2.3.1.16, 2.3.1.9). Catalysed by acetyl-CoA C-acetyltransferase: AXG89_13165, AXG89_06625, AXG89_14100, AXG89_14130, AXG89_14725, AXG89_18710, AXG89_24275, AXG89_28415; acetyl-CoA acyltransferase: AXG89_07945, AXG89_13165.
  2-Methylpropanoyl-CoA => 2-Methylprop-2-enoyl-CoA. 2-Methylpropanoyl-CoA + Acceptor <=> 2-Methylprop-2-enoyl-CoA + Reduced acceptor (R02661, EC 1.3.8.7). Catalysed by acyl-CoA dehydrogenase: AXG89_00190, AXG89_14560, AXG89_21080, AXG89_38350.
  2-Methylprop-2-enoyl-CoA => (S)-3-Hydroxyisobutyryl-CoA. 2-Methylprop-2-enoyl-CoA + H2O <=> (S)-3-Hydroxyisobutyryl-CoA (R04224, EC 4.2.1.17). Catalysed by enoyl-CoA hydratase: AXG89_03615.
  (S)-3-Hydroxyisobutyrate <=> (S)-Methylmalonate semialdehyde. (S)-3-Hydroxyisobutyrate + NAD+ <=> (S)-Methylmalonate semialdehyde + NADH + H+ (R05066, EC 1.1.1.31). Catalysed by 3-hydroxyisobutyrate dehydrogenase: AXG89_17485, AXG89_17670, AXG89_40020.
  (S)-Methylmalonate semialdehyde => Methylmalonate. (S)-Methylmalonate semialdehyde + NAD+ + H2O <=> Methylmalonate + NADH + H+ (R03869, EC 1.2.1.3). Catalysed by aldehyde dehydrogenase (NAD+): AXG89_01675, AXG89_07540, AXG89_17665, AXG89_35590, AXG89_39525, AXG89_39610.
  3-Methylcrotonyl-CoA <=> 3-Hydroxyisovaleryl-CoA. 3-Hydroxyisovaleryl-CoA <=> 3-Methylcrotonyl-CoA + H2O (R04137, EC 4.2.1.17). Catalysed by enoyl-CoA hydratase: AXG89_03615.
  Acetoacetate <=> Acetoacetyl-CoA. Succinyl-CoA + Acetoacetate <=> Succinate + Acetoacetyl-CoA (R00410, EC 2.8.3.5). Catalysed by 3-oxoacid CoA-transferase subunit A: AXG89_15130; 3-oxoacid CoA-transferase subunit B: AXG89_15125.
  Acetoacetate => Acetoacetyl-CoA. ATP + Acetoacetate + CoA <=> AMP + Diphosphate + Acetoacetyl-CoA (R01357, EC 6.2.1.16). Catalysed by acetoacetyl-CoA synthetase: AXG89_25340, AXG89_27345.
  L-Valine <=> 3-Methyl-2-oxobutanoic acid. L-Valine + 2-Oxoglutarate <=> 3-Methyl-2-oxobutanoic acid + L-Glutamate (R01214, EC 2.6.1.42). Catalysed by branched-chain amino acid aminotransferase: AXG89_08945.
  2-Methyl-3-oxopropanoate => Propanoyl-CoA. 2-Methyl-3-oxopropanoate + CoA + NAD+ <=> Propanoyl-CoA + CO2 + NADH + H+ (R00922, EC 1.2.1.27). Catalysed by malonate-semialdehyde dehydrogenase (acetylating) / methylmalonate-semialdehyde dehydrogenase: AXG89_17490, AXG89_35145.
  L-Isoleucine <=> (S)-3-Methyl-2-oxopentanoic acid. L-Isoleucine + 2-Oxoglutarate <=> (S)-3-Methyl-2-oxopentanoic acid + L-Glutamate (R02199, EC 2.6.1.42). Catalysed by branched-chain amino acid aminotransferase: AXG89_08945.
  L-3-Aminoisobutanoate <=> (S)-Methylmalonate semialdehyde. L-Alanine + (S)-Methylmalonate semialdehyde <=> Pyruvate + L-3-Aminoisobutanoate (R04187, EC 2.6.1.18). Catalysed by beta-alanine--pyruvate transaminase: AXG89_21170.

[Compounds on the reference map, across all species]
Acetyl-CoA; Thiamin diphosphate; Succinyl-CoA; Propanoyl-CoA; L-Leucine; 3-Methyl-2-oxobutanoic acid; Acetoacetate; L-Valine; 4-Methyl-2-oxopentanoate; Acetoacetyl-CoA; 2-Methyl-3-oxopropanoate; (S)-3-Hydroxy-3-methylglutaryl-CoA; L-Isoleucine; 2-Methylpropanoyl-CoA; (S)-3-Methyl-2-oxopentanoic acid; (S)-Methylmalonyl-CoA; (R)-3-Amino-2-methylpropanoate; (R)-Methylmalonyl-CoA; Methylmalonate; 3-Methylbutanoyl-CoA; 3-Methylcrotonyl-CoA; 3-Methylglutaconyl-CoA; L-3-Aminoisobutanoate; 2-Methylacetoacetyl-CoA; 2-Methylbut-2-enoyl-CoA; 2-Methylprop-2-enoyl-CoA; (2S,3S)-3-Hydroxy-2-methylbutanoyl-CoA; Branched chain fatty acid; 3-Hydroxyisovaleryl-CoA; (S)-3-Hydroxyisobutyryl-CoA; (S)-3-Hydroxyisobutyrate; (S)-Methylmalonate semialdehyde; Enzyme N6-(lipoyl)lysine; Enzyme N6-(dihydrolipoyl)lysine; 3-Methyl-1-hydroxybutyl-ThPP; [Dihydrolipoyllysine-residue (2-methylpropanoyl)transferase] S-(3-methylbutanoyl)dihydrolipoyllysine; 2-Methyl-1-hydroxypropyl-ThPP; [Dihydrolipoyllysine-residue (2-methylpropanoyl)transferase] S-(2-methylpropanoyl)dihydrolipoyllysine; 2-Methyl-1-hydroxybutyl-ThPP; [Dihydrolipoyllysine-residue (2-methylpropanoyl)transferase] S-(2-methylbutanoyl)dihydrolipoyllysine; (S)-2-Methylbutanoyl-CoA; 3-Hydroxyisovalerate

[Related pathways]
  Citrate cycle (TCA cycle); Pyrimidine metabolism; Valine, leucine and isoleucine biosynthesis; Propanoate metabolism; Terpenoid backbone biosynthesis
